One subsystem of Megasphaera_elsdenii (ChildrenGutMicrobialGEMs), a genome-scale metabolic model of Megasphaera elsdenii: 6 reactions.

1. ATP:4-amino-5-hydroxymethyl-2-methylpyrimidine 5-phosphotransferase, EC 2.7.1.49
   ATP + Toxopyrimidine <=> ADP + 4-Amino-5-phosphomethyl-2-methylpyrimidine  (cyrosol)

2. ATP:4-amino-2-methyl-5-phosphomethylpyrimidine phosphotransferase, EC 2.7.4.7
   ATP + 4-Amino-5-phosphomethyl-2-methylpyrimidine <=> ADP + 4-Amino-2-methyl-5-diphosphomethylpyrimidine  (cyrosol)

3. 2-Methyl-4-amino-5-hydroxymethylpyrimidine-diphosphate:4-methyl-5-, EC 2.5.1.3
   H+ + 4-Methyl-5--2-phosphoethyl-thiazole + 4-Amino-2-methyl-5-diphosphomethylpyrimidine <=> PPi + Thiamine phosphate  (cyrosol)

4. ATP:thiamin-phosphate phosphotransferase, EC 2.7.4.16
   ATP + Thiamine phosphate <=> ADP + TPP  (cyrosol)

5. ATP:4-methyl-5-(2-hydroxyethyl)-thiazole 2-phosphotransferase, EC 2.7.1.50
   ATP + 4-Methyl-5--2-hydroxyethyl-thiazole <=> ADP + 4-Methyl-5--2-phosphoethyl-thiazole  (cyrosol)

6. 1-Deoxy-D-xylulose-5-phosphate pyruvate-lyase (carboxylating), EC 2.2.1.7
   H+ + Glyceraldehyde3-phosphate + Pyruvate => CO2 + 1-deoxy-D-xylulose5-phosphate  (cyrosol)
   Genes: unknown gene

Subsystem: Thiamine metabolism